Pathway: Carbon fixation pathways in prokaryotes - Candidatus Nitrosopumilus sp. SW
KEGG pathway niw00720
Organism: Candidatus Nitrosopumilus sp. SW (Prokaryotes > Archaea > Nitrososphaerota > Nitrosopumilus)
The steps and any description are KEGG's general ones. This genome's genes are matched to them by orthology.
Class: Metabolism > Energy metabolism

[Reductive citrate cycle (Arnon-Buchanan cycle) (module M00173, partly present)]
1) Acetyl-CoA => Pyruvate. 2 Reduced ferredoxin + Acetyl-CoA + CO2 + 2 H+ <=> 2 Oxidized ferredoxin + Pyruvate + CoA (R01196, EC 1.2.7.11). Catalysed by 2-oxoglutarate/2-oxoacid ferredoxin oxidoreductase subunit alpha: Nisw_02750; 2-oxoglutarate/2-oxoacid ferredoxin oxidoreductase subunit beta: Nisw_02745.
2) Pyruvate => Phosphoenolpyruvate. ATP + Pyruvate + Orthophosphate <=> AMP + Phosphoenolpyruvate + Diphosphate (R00206, EC 2.7.9.1). Catalysed by pyruvate, orthophosphate dikinase: Nisw_08800.
3) Phosphoenolpyruvate => Oxaloacetate. Reaction R00345. No gene is listed for this step.
4) Oxaloacetate => (S)-Malate. (S)-Malate + NAD+ <=> Oxaloacetate + NADH + H+ (R00342, EC 1.1.1.37). Catalysed by malate dehydrogenase: Nisw_01520, Nisw_03215.
5) (S)-Malate <=> Fumarate. Reaction R01082. No gene is listed for this step.
6) Fumarate <=> Succinate. Quinone + Succinate <=> Hydroquinone + Fumarate (R02164, EC 1.3.5.1). Catalysed by succinate dehydrogenase flavoprotein subunit: Nisw_03650; succinate dehydrogenase iron-sulfur subunit: Nisw_03635; succinate dehydrogenase cytochrome b subunit: Nisw_03645; succinate dehydrogenase membrane anchor subunit: Nisw_03640.
7) Succinate => Succinyl-CoA. ATP + Succinate + CoA <=> ADP + Orthophosphate + Succinyl-CoA (R00405, EC 6.2.1.5). Catalysed by succinyl-CoA synthetase alpha subunit: Nisw_07840; succinyl-CoA synthetase beta subunit: Nisw_07845.
8) Succinyl-CoA => 2-Oxoglutarate. 2 Reduced ferredoxin + Succinyl-CoA + CO2 + 2 H+ <=> 2 Oxidized ferredoxin + 2-Oxoglutarate + CoA (R01197, EC 1.2.7.11, 1.2.7.3). Catalysed by 2-oxoglutarate/2-oxoacid ferredoxin oxidoreductase subunit alpha: Nisw_02750; 2-oxoglutarate/2-oxoacid ferredoxin oxidoreductase subunit beta: Nisw_02745.
9) 2-Oxoglutarate => Isocitrate. Reaction R00267. No gene is listed for this step.
10) Isocitrate => cis-Aconitate. Isocitrate <=> cis-Aconitate + H2O (R01900, EC 4.2.1.3). Catalysed by aconitate hydratase: Nisw_06550.
11) cis-Aconitate => Citrate. Citrate <=> cis-Aconitate + H2O (R01325, EC 4.2.1.3). Catalysed by aconitate hydratase: Nisw_06550.
12) Citrate => (3S)-Citryl-CoA. Reaction R01322. No gene is listed for this step.
13) (3S)-Citryl-CoA => Oxaloacetate + Acetyl-CoA. Reaction R00354. No gene is listed for this step.

[Further reactions]
* Acetyl-CoA => Malonyl-CoA. ATP + Acetyl-CoA + HCO3- <=> ADP + Orthophosphate + Malonyl-CoA (R00742, EC 6.4.1.2). Catalysed by acetyl-CoA/propionyl-CoA carboxylase: Nisw_03565; acetyl-CoA/propionyl-CoA carboxylase: Nisw_03570; biotin carboxyl carrier protein: Nisw_03560.
* 3-Oxopropanoate => 3-Hydroxypropanoate. 3-Hydroxypropanoate + NADP+ <=> 3-Oxopropanoate + NADPH + H+ (R09289, EC 1.1.1.-). Catalysed by malonic semialdehyde reductase: Nisw_07910.
* 3-Hydroxypropionyl-CoA => Propenoyl-CoA. 3-Hydroxypropionyl-CoA <=> Propenoyl-CoA + H2O (R03045, EC 4.2.1.116). Catalysed by 3-hydroxypropionyl-coenzyme A dehydratase: Nisw_07195.
* Propanoyl-CoA => (S)-Methylmalonyl-CoA. ATP + Propanoyl-CoA + HCO3- <=> ADP + Orthophosphate + (S)-Methylmalonyl-CoA (R01859, EC 6.4.1.3). Catalysed by acetyl-CoA/propionyl-CoA carboxylase: Nisw_03565; acetyl-CoA/propionyl-CoA carboxylase: Nisw_03570; biotin carboxyl carrier protein: Nisw_03560.
* (S)-Methylmalonyl-CoA => (R)-Methylmalonyl-CoA. (R)-Methylmalonyl-CoA <=> (S)-Methylmalonyl-CoA (R02765, EC 5.1.99.1). Catalysed by methylmalonyl-CoA/ethylmalonyl-CoA epimerase: mce (Nisw_08785).
* (R)-Methylmalonyl-CoA <=> Succinyl-CoA (R00833, EC 5.4.99.2). Catalysed by methylmalonyl-CoA mutase, N-terminal domain: Nisw_08780; methylmalonyl-CoA mutase, C-terminal domain: Nisw_08760.
* 4-Hydroxybutyryl-CoA => Crotonoyl-CoA. 4-Hydroxybutyryl-CoA <=> Crotonoyl-CoA + H2O (R10782, EC 4.2.1.120). Catalysed by 4-hydroxybutyryl-CoA dehydratase / vinylacetyl-CoA-Delta-isomerase: Nisw_03935.
* Crotonoyl-CoA => (S)-3-Hydroxybutanoyl-CoA. (S)-3-Hydroxybutanoyl-CoA <=> Crotonoyl-CoA + H2O (R03026, EC 4.2.1.17). Catalysed by enoyl-CoA hydratase / 3-hydroxyacyl-CoA dehydrogenase: Nisw_08360.
* (S)-3-Hydroxybutanoyl-CoA => Acetoacetyl-CoA. (S)-3-Hydroxybutanoyl-CoA + NAD+ <=> Acetoacetyl-CoA + NADH + H+ (R01975, EC 1.1.1.35). Catalysed by enoyl-CoA hydratase / 3-hydroxyacyl-CoA dehydrogenase: Nisw_08360.
* Acetoacetyl-CoA => Acetyl-CoA. 2 Acetyl-CoA <=> CoA + Acetoacetyl-CoA (R00238, EC 2.3.1.9). Catalysed by acetyl-CoA C-acetyltransferase: Nisw_00545, Nisw_05730.
* 10-Formyltetrahydrofolate => 5,10-Methenyltetrahydrofolate. 5,10-Methenyltetrahydrofolate + H2O <=> 10-Formyltetrahydrofolate + H+ (R01655, EC 3.5.4.9). Catalysed by methylenetetrahydrofolate dehydrogenase (NADP+) / methenyltetrahydrofolate cyclohydrolase: Nisw_07875.
* 5,10-Methenyltetrahydrofolate => 5,10-Methylenetetrahydrofolate. 5,10-Methylenetetrahydrofolate + NADP+ <=> 5,10-Methenyltetrahydrofolate + NADPH (R01220, EC 1.5.1.5). Catalysed by methylenetetrahydrofolate dehydrogenase (NADP+) / methenyltetrahydrofolate cyclohydrolase: Nisw_07875.
* 3-Hydroxypropanoate => 3-Hydroxypropionyl-CoA. 3-Hydroxypropionyl-CoA + Orthophosphate + ADP <=> 3-Hydroxypropanoate + CoA + ATP (R03157, EC 6.2.1.-). Catalysed by 3-hydroxypropionyl-CoA synthetase (ADP-forming): Nisw_07190.
* 4-Hydroxybutanoic acid => 4-Hydroxybutyryl-CoA. 4-Hydroxybutanoic acid + ATP + CoA <=> 4-Hydroxybutyryl-CoA + ADP + Orthophosphate (R10758, EC 6.2.1.56). Catalysed by 4-hydroxybutyrate---CoA ligase (ADP-forming): Nisw_03940.
* Acetate => Acetyl-CoA. ATP + Acetate + CoA <=> AMP + Diphosphate + Acetyl-CoA (R00235, EC 6.2.1.1). Catalysed by acetyl-CoA synthetase: Nisw_00410, acs (Nisw_01305).
